Methionine and cysteine metabolism in Staphylococcus aureus M0695
Subsystem of AGORA2 Staphylococcus aureus M0695, a genome-scale metabolic model of Staphylococcus aureus M0695, version 2.01. It holds 19 reactions and 20 genes.

- 5 Methyltetrahydropteroyltri L glutamate + S-Adenosyl-L-homocysteine + H+ ⇌ S-Adenosyl-L-methionine + Tetrahydropteroyltri L glutamate in the cytosol. Methyltransferase (EC 2.1.1.-), encoded by B461_RS09815. MetaNetX MNXR29256.
- S-Adenosyl-L-homocysteine + H2O ⇌ Adenine + S-Ribosyl-L-homocysteine in the cytosol. S-adenosylhomocysteine nucleosidase reversible (EC 3.2.2.9), encoded by B461_RS15565 and B461_RS15565. MetaNetX MNXR579.
- S-Ribosyl-L-homocysteine → 4,5-dihydroxy-2,3-pentanedione + L-homocysteine in the cytosol. S-ribosylhomocysteine cleavage enzyme (EC 4.4.1.21), encoded by B461_RS06420. MetaNetX MNXR4623.
- L-homocysteine + L-serine → L-cystathionine + H2O in the cytosol. Cystathionine Beta-Synthase (EC 4.2.1.22), encoded by 1213725.3.422_8.peg or 1213725.3.476_5.peg. Rhea 10115; KEGG R01290; MetaNetX MNXR97019.
- L-cystathionine + H2O → 2-Oxobutanoate + L-cysteine + Ammonium in the cytosol. Cystathionine G-Lyase (EC 4.4.1.1), encoded by B461_RS10190. Rhea 14008; KEGG R01001; MetaNetX MNXR97012.
- H2O + O-Succinyl-L-homoserine ⇌ 2-Oxobutanoate + H+ + Ammonium + Succinate in the cytosol. O-succinylhomoserine lyase (elimination), reversible (EC 4.2.99.9), encoded by B461_RS09830. MetaNetX MNXR84197.
- L-cysteine + O-Succinyl-L-homoserine ⇌ L-cystathionine + H+ + Succinate in the cytosol. O-succinylhomoserine lyase reversible (EC 4.2.99.9), encoded by B461_RS09830. MetaNetX MNXR15065.
- L-cystathionine + H2O → L-homocysteine + Ammonium + Pyruvate in the cytosol. cystathionine b-lyase (EC 4.4.1.8), encoded by B461_RS09825. MetaNetX MNXR93712.
- 5-Methyltetrahydrofolate + L-homocysteine → H+ + L-methionine + 5,6,7,8-Tetrahydrofolate in the cytosol. Methionine Synthase (EC 2.1.1.13), no gene assigned. Rhea 11175; KEGG R00946; MetaNetX MNXR101481.
- ATP + H2O + L-methionine → S-Adenosyl-L-methionine + phosphate + Diphosphate in the cytosol. Methionine Adenosyltransferase (EC 2.5.1.6), encoded by B461_RS16470. Rhea 21083; KEGG R00177; MetaNetX MNXR101407.
- L-Methionine Sulfoxide + Reduced thioredoxin ⇌ H2O + L-methionine + Oxidized thioredoxin in the cytosol. L-methionine-S-oxide reductase, reversible (EC 1.8.4.13, 1.8.4.14), encoded by B461_RS08980 or B461_RS14725. MetaNetX MNXR83306.
- O-Acetyl-L-serine + Reduced thioredoxin + thiosulfate(2-) ⇌ Acetate + L-cysteine + H+ + Sulfite + Oxidized thioredoxin in the cytosol. cysteine synthase (Thiosulfate) (EC 2.5.1.47), encoded by B461_RS04475 or B461_RS10475. MetaNetX MNXR82091.
- L-cysteine + H2O → Hydrogen sulfide + Ammonium + Pyruvate in the cytosol. Cysteine Desulfhydrase (EC 4.4.1.1), encoded by B461_RS10190 or B461_RS09825. MetaNetX MNXR82085.
- O-Acetyl-L-serine + Hydrogen sulfide → Acetate + L-cysteine + H+ in the cytosol. cysteine synthase (EC 2.5.1.47), encoded by 1213725.3.422_8.peg or 1213725.3.476_5.peg. MetaNetX MNXR30965.
- O-Acetyl-L-homoserine + L-cysteine → Acetate + L-cystathionine + H+ in the cytosol. O-Acetyl-L-homoserine succinate-lyase (adding cysteine) (EC 2.5.1.48), encoded by 1213725.3.346.peg. MetaNetX MNXR79604.
- 5 Methyltetrahydropteroyltri L glutamate + L-homocysteine → L-methionine + Tetrahydropteroyltri L glutamate in the cytosol. 5 methyltetrahydropteroyltriglutamate homocysteine S methyltransferase (EC 2.1.1.14), encoded by 1213725.3.343_18.peg. MetaNetX MNXR7613.
- Acetyl-CoA + L-homoserine ⇌ O-Acetyl-L-homoserine + CoA in the cytosol. homoserine O-trans-acetylase (EC 2.3.1.31), encoded by 1213725.3.2641.peg. MetaNetX MNXR3046.
- Acetyl-CoA + L-serine → O-Acetyl-L-serine + CoA in the cytosol. Serine acetyltransferase (EC 2.3.1.30), encoded by 1213725.3.1293_3.peg or 1213725.3.492_1.peg. MetaNetX MNXR4808.
- L-serine → Ammonium + Pyruvate in the cytosol. L-Serine Ammonia-Lyase Ec:4.3.1.17, encoded by B461_RS08340 and B461_RS08345. MetaNetX MNXR84190.